4-chlorocatechol degradation in an organism or community that the file does not name
Subsystem of Faecimonas_gallistercoris_corn_gapFilled_adapted (ParkinsonLab/Chicken_microbiome), a genome-scale metabolic model of an organism or community that the file does not name. It holds 3 reactions and 1 gene.

1. 3-oxoadipate:NAD+ oxidoreductase, EC 1.3.1.32
   H+ + NADH + Maleylacetate → NAD + 3-Oxoadipate  (cytosol)
   Genes: k141_318_11083_9659

2. 3-oxoadipate:NADP+ oxidoreductase, EC 1.3.1.32
   H+ + NADPH + Maleylacetate → NADP + 3-Oxoadipate  (cytosol)
   Genes: k141_318_11083_9659

3. maleylacetate reductase, EC 1.3.1.32
   H+ + NADH + 5-Methylmaleylacetate → NAD + 2-Methyl-3-oxoadipate  (cytosol)
   Genes: k141_318_11083_9659